One subsystem of GCA_000020225.1 (dienerlab/2026_strain_course), a genome-scale metabolic model of an organism or community that the file does not name: 7 reactions and 6 genes.

1. L-cystathionine cysteine-lyase (deaminating; 2-oxobutanoate-forming), EC 4.4.1.1, 4.4.1.28
   H2O + Cystathionine => NH3 + 2-Oxobutyrate + L-Cysteine  (cytosol)
   Genes: CP001071_1_1303 or CP001071_1_1807 or CP001071_1_2003 or CP001071_1_2020 or CP001071_1_2112 or CP001071_1_795

2. L-Cysteine hydrogen-sulfide-lyase (deaminating; pyruvate-forming), EC 4.4.1.13
   H2O + L-Cysteine => H+ + Pyruvate + NH3 + H2S  (cytosol)
   Genes: CP001071_1_1303 or CP001071_1_1807 or CP001071_1_2003 or CP001071_1_2020 or CP001071_1_2112 or CP001071_1_795

3. L-Cystine L-Cysteine-lyase (deaminating), EC 4.4.1.13
   H2O + L-Cystine <=> Pyruvate + NH3 + Thiocysteine  (cytosol)
   Genes: CP001071_1_1303 or CP001071_1_1807 or CP001071_1_2003 or CP001071_1_2020 or CP001071_1_2112 or CP001071_1_795

4. Selenomethionine methanethiol-lyase (deaminating), EC 4.4.1.1, 4.4.1.28
   H2O + Selenomethionine <=> NH3 + 2-Oxobutyrate + Methaneselenol  (cytosol)
   Genes: CP001071_1_1303 or CP001071_1_1807 or CP001071_1_2003 or CP001071_1_2020 or CP001071_1_2112 or CP001071_1_795

5. Selenocystathionine Lysteine-lyase (deaminating), EC 4.4.1.1, 4.4.1.28
   H2O + Selenocystathionine <=> NH3 + 2-Oxobutyrate + Selenocysteine  (cytosol)
   Genes: CP001071_1_1303 or CP001071_1_1807 or CP001071_1_2003 or CP001071_1_2020 or CP001071_1_2112 or CP001071_1_795

6. 2-Aminobut-2-enoate aminohydrolase (spontaneous), EC 4.4.1.1, 4.4.1.28
   H2O + 2-Aminobut-2-enoate => NH3 + 2-Oxobutyrate  (cytosol)
   Genes: CP001071_1_1303 or CP001071_1_1807 or CP001071_1_2003 or CP001071_1_2020 or CP001071_1_2112 or CP001071_1_795

7. 2-iminopropanoate deaminase, EC 3.5.99.10
   H2O + 2-iminiopropanoate => Pyruvate + NH3  (cytosol)

Genes: CP001071_1_1303, CP001071_1_1807, CP001071_1_2003, CP001071_1_2020, CP001071_1_2112, CP001071_1_795

Subsystem: L-cysteine degradation II